One subsystem of filtered-Reactions.tbl (DriesClose/Validation-PaRMMoSaHN), a genome-scale metabolic model of an organism or community that the file does not name: 4 reactions and 3 genes.

- NADP + Ethanol <=> H+ + NADPH + Acetaldehyde in the cytosol. Ethanol:NADP+ oxidoreductase (EC 1.1.1.2), encoded by NOEMGP_01005 or NOEMGP_01010 or NOEMGP_06640.
- NADP + Glycerol <=> H+ + NADPH + D-Glyceraldehyde in the cytosol. Glycerol:NADP+ oxidoreductase (EC 1.1.1.2), encoded by NOEMGP_01005 or NOEMGP_01010 or NOEMGP_06640.
- NADP + Tryptophol <=> H+ + NADPH + Indoleacetaldehyde in the cytosol. indole-3-ethanol:NADP+ oxidoreductase (EC 1.1.1.2), encoded by NOEMGP_01005 or NOEMGP_01010 or NOEMGP_06640.
- NADP + 6-Hydroxyhexanoate <=> H+ + NADPH + 6-Oxohexanoate in the cytosol. 6-Hydroxyhexanoate:NADP+ oxidoreductase (EC 1.1.1.2), encoded by NOEMGP_01005 or NOEMGP_01010 or NOEMGP_06640.

Genes: NOEMGP_01005, NOEMGP_01010, NOEMGP_06640

Subsystem: erythritol biosynthesis II